Alanine and Aspartate Metabolism in an organism or community that the file does not name
Subsystem of SRR9205699.asm1 (Gibbons-Lab/2021_microbiome_course_data), a genome-scale metabolic model of an organism or community that the file does not name. It holds 9 reactions and 10 genes.
The model file names no subsystems; reactions are grouped by the subsystem or pathway that their identifiers have in BiGG, VMH, KEGG or MetaCyc, so a group may be only a fragment of its pathway.

- L-Alanine <-> D-Alanine in the cytosol. Alanine racemase (EC 5.1.1.1), encoded by k141_46_41 or k141_47_85. Rhea 20249, 20250; KEGG R00401; MetaNetX MNXR95693.
- 2-Oxoglutarate + L-Alanine <-> L-Glutamate + Pyruvate in the cytosol. L-alanine transaminase (EC 2.6.1.2), encoded by k141_1_124. Rhea 19453, 19454; KEGG R00258; MetaNetX MNXR95698.
- 2-Oxoglutarate + L-Aspartate <-> L-Glutamate + Oxaloacetate in the cytosol. Aspartate transaminase (EC 2.6.1.1), encoded by k141_1_124 or k141_31_24 or k141_31_40. Rhea 21824, 21825; KEGG R00355; MetaNetX MNXR96079.
- L-Asparagine + H2O -> L-Aspartate + Ammonium in the periplasm. L-asparaginase (EC 3.5.1.1, 3.5.1.38, 3.5.5.4), encoded by k141_23_116. Rhea 21016, 21017; KEGG R00485; MetaNetX MNXR96056.
- L-Asparagine + H2O -> L-Aspartate + Ammonium in the cytosol. L-asparaginase (EC 3.5.1.1, 3.5.1.38, 3.5.5.4), encoded by k141_23_116 or k141_42_473. Rhea 21016, 21017; KEGG R00485; MetaNetX MNXR96056.
- L-Aspartate + ATP + L-Glutamine + H2O -> AMP + L-Asparagine + L-Glutamate + H+ + Diphosphate in the cytosol. Asparagine synthase (glutamine-hydrolysing) (EC 6.3.5.4), encoded by k141_42_473 or k141_67_27. Rhea 12228, 12229; KEGG R00578; MetaNetX MNXR96059.
- L-Aspartate + ATP + Ammonium -> AMP + L-Asparagine + H+ + Diphosphate in the cytosol. Asparagine synthetase (EC 6.3.1.1, 6.3.5.4), encoded by k141_67_27. Rhea 11372, 11373; KEGG R00483; MetaNetX MNXR96060.
- L-Aspartate + H2O + O2 -> Hydrogen peroxide + Ammonium + Oxaloacetate in the cytosol. L-aspartate oxidase (EC 1.4.3.16, 1.4.3.2), encoded by k141_42_375. Rhea 19025, 19026; KEGG R00357; MetaNetX MNXR96088.
- L-Aspartate -> Fumarate + Ammonium in the cytosol. L-aspartase (EC 4.3.1.1), encoded by k141_47_77. Rhea 16601, 16602; KEGG R00490; MetaNetX MNXR96099.